A KEGG organism pathway
Organism: Phocaeicola dorei HS1_L_3_B_079 (Prokaryotes > Bacteria > Bacteroidota > Phocaeicola) (part 2 of 2)
Derived from the reference map by orthology, which does not show that the pathway is active here.

Further reactions
- Acetyl-CoA <=> Malonyl-CoA. ATP + Acetyl-CoA + HCO3- <=> ADP + Orthophosphate + Malonyl-CoA (R00742, EC 6.4.1.2). Catalysed by acetyl-CoA carboxylase, biotin carboxylase subunit: GV66_07790, GV66_16975.
- Acetate <=> Acetyl-CoA. ATP + Acetate + CoA <=> AMP + Diphosphate + Acetyl-CoA (R00235, EC 6.2.1.1). Catalysed by acetyl-CoA synthetase: GV66_03085.
- cis-beta-D-Glucosyl-2-hydroxycinnamate <=> cis-2-Hydroxycinnamate. cis-beta-D-Glucosyl-2-hydroxycinnamate + H2O <=> cis-2-Hydroxycinnamate + D-Glucose (R04998, EC 3.2.1.21). Catalysed by beta-glucosidase: GV66_00745, GV66_05835, GV66_06195.
- Malonyl-CoA <=> Dodecanoyl-[acyl-carrier protein]. Malonyl-CoA + Acetyl-CoA <=> Dodecanoyl-[acyl-carrier protein] (R11671). Catalysed by 3-oxoacyl-[acyl-carrier protein] reductase: GV66_02200, GV66_06785, GV66_17380, GV66_21510; enoyl-[acyl-carrier protein] reductase I: GV66_10215; [acyl-carrier-protein] S-malonyltransferase: GV66_21225.
- L-Aspartate <=> Oxaloacetate. L-Aspartate + 2-Oxoglutarate <=> Oxaloacetate + L-Glutamate (R00355, EC 2.6.1.1). Catalysed by aspartate aminotransferase: GV66_00830, GV66_20595.
- Oxaloacetate <=> Phosphoenolpyruvate. ATP + Oxaloacetate <=> ADP + Phosphoenolpyruvate + CO2 (R00341, EC 4.1.1.49). Catalysed by phosphoenolpyruvate carboxykinase (ATP): GV66_07315.
- Pyruvate <=> Phosphoenolpyruvate. ATP + Pyruvate <=> ADP + Phosphoenolpyruvate (R00200, EC 2.7.1.40). Catalysed by pyruvate kinase: GV66_07545.
- Pyruvate <=> Acetyl-CoA. Pyruvate + CoA + NAD+ <=> Acetyl-CoA + CO2 + NADH + H+ (R00209, EC 1.2.1.104). Catalysed by dihydrolipoyl dehydrogenase: GV66_06160, GV66_10520.
- Pyruvate <=> Acetyl-CoA. 2 Reduced ferredoxin + Acetyl-CoA + CO2 + 2 H+ <=> 2 Oxidized ferredoxin + Pyruvate + CoA (R01196, EC 1.2.7.1, 1.2.7.11). Catalysed by 2-oxoglutarate/2-oxoacid ferredoxin oxidoreductase subunit alpha: GV66_07300, GV66_12040; 2-oxoglutarate/2-oxoacid ferredoxin oxidoreductase subunit beta: GV66_07305, GV66_12030; pyruvate-ferredoxin/flavodoxin oxidoreductase: GV66_19540.
- L-Tyrosine <=> 3-(4-Hydroxyphenyl)pyruvate. L-Tyrosine + 2-Oxoglutarate <=> 3-(4-Hydroxyphenyl)pyruvate + L-Glutamate (R00734, EC 2.6.1.1, 2.6.1.9). Catalysed by aspartate aminotransferase: GV66_00830, GV66_20595; histidinol-phosphate aminotransferase: GV66_12320.
- Dimethylallyl diphosphate <=> tRNA containing 6-isopentenyladenosine. Dimethylallyl diphosphate + tRNA adenine <=> Diphosphate + tRNA containing 6-isopentenyladenosine (R01122, EC 2.5.1.75). Catalysed by tRNA dimethylallyltransferase: GV66_00565, GV66_18590.
- Dimethylallyl diphosphate <=> 1-Hydroxy-2-methyl-2-butenyl 4-diphosphate. Dimethylallyl diphosphate + 2 Oxidized ferredoxin + H2O <=> 1-Hydroxy-2-methyl-2-butenyl 4-diphosphate + 2 Reduced ferredoxin + 2 H+ (R08210, EC 1.17.7.4). Catalysed by 4-hydroxy-3-methylbut-2-en-1-yl diphosphate reductase: GV66_09965.
- 2-Oxoglutarate <=> Succinyl-CoA. 2 Reduced ferredoxin + Succinyl-CoA + CO2 + 2 H+ <=> 2 Oxidized ferredoxin + 2-Oxoglutarate + CoA (R01197, EC 1.2.7.11, 1.2.7.3). Catalysed by 2-oxoglutarate/2-oxoacid ferredoxin oxidoreductase subunit alpha: GV66_07300, GV66_12040; 2-oxoglutarate/2-oxoacid ferredoxin oxidoreductase subunit beta: GV66_07305, GV66_12030; 2-oxoglutarate ferredoxin oxidoreductase subunit delta: GV66_12045; 2-oxoglutarate ferredoxin oxidoreductase subunit gamma: GV66_12025.
- 2-Oxoglutarate <=> Succinyl-CoA. 2-Oxoglutarate + CoA + NAD+ <=> Succinyl-CoA + CO2 + NADH + H+ (R08549, EC 1.2.1.105). Catalysed by dihydrolipoyl dehydrogenase: GV66_06160, GV66_10520; 2-oxoglutarate dehydrogenase E2 component (dihydrolipoamide succinyltransferase): GV66_10530.
- L-Glutamate <=> 2-Oxoglutarate. 2 L-Glutamate + NADP+ <=> L-Glutamine + 2-Oxoglutarate + NADPH + H+ (R00114, EC 1.4.1.13). Catalysed by glutamate synthase (NADPH) large chain: GV66_21285; glutamate synthase (NADPH) small chain: GV66_18940, GV66_21290.
- L-Glutamate <=> L-Glutamyl 5-phosphate. ATP + L-Glutamate <=> ADP + L-Glutamyl 5-phosphate (R00239, EC 2.7.2.11). Catalysed by glutamate 5-kinase: GV66_02960.
- N-Acetyl-L-glutamate <=> N-Acetyl-L-glutamate 5-phosphate. ATP + N-Acetyl-L-glutamate <=> ADP + N-Acetyl-L-glutamate 5-phosphate (R02649, EC 2.7.2.8). Catalysed by acetylglutamate kinase: GV66_04750.
- Uroporphyrinogen I <=> Coproporphyrinogen I. Uroporphyrinogen I <=> Coproporphyrinogen I + 4 CO2 (R04972, EC 4.1.1.37). Catalysed by uroporphyrinogen decarboxylase: GV66_15595.
- 3-Phospho-D-glycerate <=> 3-Phospho-D-glyceroyl phosphate. ATP + 3-Phospho-D-glycerate <=> ADP + 3-Phospho-D-glyceroyl phosphate (R01512, EC 2.7.2.3). Catalysed by phosphoglycerate kinase: pgk (GV66_11200).
- 3-Phospho-D-glycerate <=> 3-Phosphonooxypyruvate. 3-Phospho-D-glycerate + NAD+ <=> 3-Phosphonooxypyruvate + NADH + H+ (R01513, EC 1.1.1.95). Catalysed by D-3-phosphoglycerate dehydrogenase / 2-oxoglutarate reductase: GV66_17480.
- L-Serine <=> Pyruvate. L-Serine <=> Pyruvate + Ammonia (R00220, EC 4.3.1.17, 4.3.1.19). Catalysed by L-serine dehydratase: GV66_12850; threonine dehydratase: GV66_20725.
- L-Serine <=> O-Phospho-L-serine. O-Phospho-L-serine + H2O <=> L-Serine + Orthophosphate (R00582, EC 3.1.3.3). Catalysed by phosphoserine phosphatase: GV66_17110.
- O-Phospho-L-serine <=> 3-Phosphonooxypyruvate. O-Phospho-L-serine + 2-Oxoglutarate <=> 3-Phosphonooxypyruvate + L-Glutamate (R04173, EC 2.6.1.52). Catalysed by phosphoserine aminotransferase: GV66_17475.
- L-Cystathionine <=> L-Homocysteine. L-Cystathionine + H2O <=> L-Homocysteine + Ammonia + Pyruvate (R01286, EC 4.4.1.13). Catalysed by cysteine-S-conjugate beta-lyase: GV66_10655, GV66_20185.
- 2-(2'-Methylthio)ethylmalic acid <=> 3-(2'-Methylthio)ethylmalic acid (R08620, EC 4.2.1.170). Catalysed by 3-isopropylmalate/(R)-2-methylmalate dehydratase large subunit: GV66_10340.
- 2-Oxo-5-methylthiopentanoic acid <=> Homomethionine. 2-Oxo-5-methylthiopentanoic acid + L-Amino acid <=> Homomethionine + 2-Oxo acid (R08622, EC 2.6.1.-). Catalysed by branched-chain amino acid aminotransferase: GV66_01505.
- 2-Phospho-D-glycerate <=> Phosphoenolpyruvate. 2-Phospho-D-glycerate <=> Phosphoenolpyruvate + H2O (R00658, EC 4.2.1.11). Catalysed by enolase 1/2/3: eno (GV66_04040), eno (GV66_14105).
- 2-Phospho-D-glycerate <=> 3-Phospho-D-glycerate (R01518, EC 5.4.2.11, 5.4.2.12). Catalysed by 2,3-bisphosphoglycerate-dependent phosphoglycerate mutase: gpmA (GV66_09680); 2,3-bisphosphoglycerate-independent phosphoglycerate mutase: GV66_04565; 2,3-bisphosphoglycerate-independent phosphoglycerate mutase: GV66_10570.
- Ammonia <=> L-Glutamine. L-Glutamine + H2O <=> L-Glutamate + Ammonia (R00256, EC 3.5.1.2, 6.3.5.5). Catalysed by glutaminase: GV66_04295, GV66_20745; carbamoyl-phosphate synthase large subunit: GV66_02300, GV66_21265, GV66_21480; carbamoyl-phosphate synthase small subunit: GV66_21270.
- L-Proline <=> (S)-1-Pyrroline-5-carboxylate. L-Proline + NAD+ <=> (S)-1-Pyrroline-5-carboxylate + NADH + H+ (R01248, EC 1.5.1.2). Catalysed by pyrroline-5-carboxylate reductase: GV66_03120.
- L-Proline <=> (S)-1-Pyrroline-5-carboxylate. L-Proline + NADP+ <=> (S)-1-Pyrroline-5-carboxylate + NADPH + H+ (R01251, EC 1.5.1.2). Catalysed by pyrroline-5-carboxylate reductase: GV66_03120.
- L-Proline <=> (S)-1-Pyrroline-5-carboxylate. L-Proline + Quinone <=> (S)-1-Pyrroline-5-carboxylate + Hydroquinone (R01253, EC 1.5.5.2). Catalysed by RHH-type transcriptional regulator, proline utilization regulon repressor / proline dehydrogenase / delta 1-pyrroline-5-carboxylate dehydrogenase: GV66_18755.
- ATP + Glycerol <=> ADP + sn-Glycerol 3-phosphate (R00847, EC 2.7.1.30). Catalysed by glycerol kinase: GV66_02055.
- CDP-diacylglycerol <=> Phosphatidylserine. CDP-diacylglycerol + L-Serine <=> CMP + Phosphatidylserine (R01800, EC 2.7.8.8). Catalysed by CDP-diacylglycerol---serine O-phosphatidyltransferase: GV66_09620.
- Phosphatidylserine <=> Phosphatidylethanolamine. Phosphatidylserine <=> Phosphatidylethanolamine + CO2 (R02055, EC 4.1.1.65). Catalysed by phosphatidylserine decarboxylase: GV66_09625.
- Phosphatidate <=> CDP-diacylglycerol. CTP + Phosphatidate <=> Diphosphate + CDP-diacylglycerol (R01799, EC 2.7.7.41). Catalysed by phosphatidate cytidylyltransferase: GV66_09870.
- Phosphatidate <=> 1-Acyl-sn-glycerol 3-phosphate. Phosphatidate + CoA <=> 1-Acyl-sn-glycerol 3-phosphate + Acyl-CoA (R02241, EC 2.3.1.51). Catalysed by 1-acyl-sn-glycerol-3-phosphate acyltransferase: GV66_11790.
- 1,2-Diacyl-sn-glycerol <=> Phosphatidate. ATP + 1,2-Diacyl-sn-glycerol <=> ADP + Phosphatidate (R02240, EC 2.7.1.107). Catalysed by diacylglycerol kinase (ATP): GV66_15075.
- ADP <=> ATP. ATP + NDP <=> ADP + Nucleoside triphosphate (R00331, EC 2.7.4.6). Catalysed by nucleoside-diphosphate kinase: GV66_02555.
- L-Ornithine <=> L-Glutamate 5-semialdehyde. L-Ornithine + 2-Oxoglutarate <=> L-Glutamate 5-semialdehyde + L-Glutamate (R00667, EC 2.6.1.13). Catalysed by ornithine--oxo-acid transaminase: rocD (GV66_11730).
- L-Glutamate 5-semialdehyde <=> L-Glutamyl 5-phosphate. L-Glutamate 5-semialdehyde + Orthophosphate + NADP+ <=> L-Glutamyl 5-phosphate + NADPH + H+ (R03313, EC 1.2.1.41). Catalysed by glutamate-5-semialdehyde dehydrogenase: GV66_02955.
- N-Acetyl-L-glutamate 5-semialdehyde <=> N-Acetyl-L-glutamate 5-phosphate. N-Acetyl-L-glutamate 5-semialdehyde + Orthophosphate + NADP+ <=> N-Acetyl-L-glutamate 5-phosphate + NADPH + H+ (R03443, EC 1.2.1.38). Catalysed by N-acetyl-gamma-glutamyl-phosphate reductase: GV66_03130.
- sn-Glycerol 3-phosphate <=> Glycerone phosphate. sn-Glycerol 3-phosphate + NAD+ <=> Glycerone phosphate + NADH + H+ (R00842, EC 1.1.1.94). Catalysed by glycerol-3-phosphate dehydrogenase (NAD(P)+): GV66_21845.
- sn-Glycerol 3-phosphate <=> Glycerone phosphate. sn-Glycerol 3-phosphate + NADP+ <=> Glycerone phosphate + NADPH + H+ (R00844, EC 1.1.1.94). Catalysed by glycerol-3-phosphate dehydrogenase (NAD(P)+): GV66_21845.
- D-Ribulose 5-phosphate <=> D-Xylulose 5-phosphate (R01529, EC 5.1.3.1). Catalysed by ribulose-phosphate 3-epimerase: GV66_00235.
- 2-Polyprenyl-6-methoxy-1,4-benzoquinone <=> 2-Polyprenyl-3-methyl-6-methoxy-1,4-benzoquinone. 2-Polyprenyl-6-methoxy-1,4-benzoquinone + S-Adenosyl-L-methionine <=> 2-Polyprenyl-3-methyl-6-methoxy-1,4-benzoquinone + S-Adenosyl-L-homocysteine (R08774). Catalysed by demethylmenaquinone methyltransferase / 2-methoxy-6-polyprenyl-1,4-benzoquinol methylase: GV66_13580.
- D-Fructose 6-phosphate <=> D-Fructose 1,6-bisphosphate. ATP + D-Fructose 6-phosphate <=> ADP + D-Fructose 1,6-bisphosphate (R00756, EC 2.7.1.11). Catalysed by 6-phosphofructokinase 1: GV66_09960, GV66_10140, GV66_13085; ATP-dependent phosphofructokinase / diphosphate-dependent phosphofructokinase: GV66_06630.
- D-Fructose 1,6-bisphosphate <=> Glycerone phosphate + D-Glyceraldehyde 3-phosphate (R01068, EC 4.1.2.13). Catalysed by fructose-bisphosphate aldolase, class II: GV66_08655; fructose-bisphosphate aldolase, class I: GV66_09675, GV66_13105.
- D-Glyceraldehyde 3-phosphate <=> Glycerone phosphate (R01015, EC 5.3.1.1). Catalysed by triosephosphate isomerase (TIM): GV66_02535.
- D-Glyceraldehyde 3-phosphate <=> 3-Phospho-D-glyceroyl phosphate. D-Glyceraldehyde 3-phosphate + Orthophosphate + NAD+ <=> 3-Phospho-D-glyceroyl phosphate + NADH + H+ (R01061, EC 1.2.1.12). Catalysed by glyceraldehyde 3-phosphate dehydrogenase (phosphorylating): GV66_18595.
- D-Glyceraldehyde 3-phosphate + D-Fructose 6-phosphate <=> D-Erythrose 4-phosphate + D-Xylulose 5-phosphate. D-Fructose 6-phosphate + D-Glyceraldehyde 3-phosphate <=> D-Erythrose 4-phosphate + D-Xylulose 5-phosphate (R01067, EC 2.2.1.1). Catalysed by transketolase: GV66_02060, GV66_02065, GV66_12070.
- D-Glyceraldehyde 3-phosphate + Sedoheptulose 7-phosphate <=> D-Xylulose 5-phosphate + D-Ribose 5-phosphate. Sedoheptulose 7-phosphate + D-Glyceraldehyde 3-phosphate <=> D-Ribose 5-phosphate + D-Xylulose 5-phosphate (R01641, EC 2.2.1.1). Catalysed by transketolase: GV66_02060, GV66_02065, GV66_12070.
- D-Ribose 5-phosphate <=> 5-Phospho-alpha-D-ribose 1-diphosphate. ATP + D-Ribose 5-phosphate <=> AMP + 5-Phospho-alpha-D-ribose 1-diphosphate (R01049, EC 2.7.6.1). Catalysed by ribose-phosphate pyrophosphokinase: GV66_18405.
- D-Ribose 5-phosphate <=> D-Ribulose 5-phosphate (R01056, EC 5.3.1.6). Catalysed by ribose 5-phosphate isomerase B: GV66_12065.
- D-Glyceraldehyde 3-phosphate + Sedoheptulose 7-phosphate <=> D-Erythrose 4-phosphate + D-Fructose 6-phosphate. Sedoheptulose 7-phosphate + D-Glyceraldehyde 3-phosphate <=> D-Erythrose 4-phosphate + D-Fructose 6-phosphate (R08575, EC 2.2.1.2). Catalysed by transaldolase: GV66_17970.
- D-Fructose 6-phosphate <=> D-Fructose 1,6-bisphosphate. D-Fructose 1,6-bisphosphate + H2O <=> D-Fructose 6-phosphate + Orthophosphate (R00762, EC 3.1.3.11). Catalysed by fructose-1,6-bisphosphatase III: GV66_15490.
- D-Fructose 6-phosphate <=> D-Fructose 1,6-bisphosphate. Diphosphate + D-Fructose 6-phosphate <=> Orthophosphate + D-Fructose 1,6-bisphosphate (R00764, EC 2.7.1.90). Catalysed by diphosphate-dependent phosphofructokinase: GV66_11950; ATP-dependent phosphofructokinase / diphosphate-dependent phosphofructokinase: GV66_06630.
- 2-Oxoadipate <=> Glutaryl-CoA. 2-Oxoadipate + CoA + NAD+ <=> Glutaryl-CoA + CO2 + NADH + H+ (R01933, EC 1.2.1.-). Catalysed by dihydrolipoyl dehydrogenase: GV66_06160, GV66_10520; 2-oxoglutarate dehydrogenase E2 component (dihydrolipoamide succinyltransferase): GV66_10530.
- Indole <=> L-Tryptophan. L-Serine + Indole <=> L-Tryptophan + H2O (R00674, EC 4.2.1.20). Catalysed by tryptophan synthase alpha chain: GV66_21765; tryptophan synthase beta chain: GV66_21735; tryptophan synthase beta chain: GV66_12825.
- S-Adenosyl-L-methionine <=> S-Adenosylmethioninamine. S-Adenosyl-L-methionine + H+ <=> S-Adenosylmethioninamine + CO2 (R00178, EC 4.1.1.50). Catalysed by S-adenosylmethionine decarboxylase: GV66_19160.
- meso-2,6-Diaminoheptanedioate <=> L-2-Amino-6-oxoheptanedioate. meso-2,6-Diaminoheptanedioate + NADP+ + H2O <=> L-2-Amino-6-oxoheptanedioate + Ammonia + NADPH + H+ (R02755, EC 1.4.1.16). Catalysed by diaminopimelate dehydrogenase: GV66_08595.
- L-Arginine <=> Urea + L-Ornithine. L-Arginine + H2O <=> L-Ornithine + Urea (R00551, EC 3.5.3.1). Catalysed by arginase: GV66_17550.
- L-Arginine <=> Agmatine. L-Arginine <=> Agmatine + CO2 (R00566, EC 4.1.1.19). Catalysed by arginine decarboxylase: GV66_04755.
- Agmatine <=> N-Carbamoylputrescine. Agmatine + H2O <=> N-Carbamoylputrescine + Ammonia (R01416, EC 3.5.3.12). Catalysed by agmatine deiminase: GV66_17325.
- Agmatine <=> N1-[(S)-3-amino-3-carboxypropyl]agmatine. N1-[(S)-3-amino-3-carboxypropyl]agmatine + NADP+ + H2O <=> Agmatine + L-Aspartate 4-semialdehyde + NADPH + H+ (R13291, EC 1.5.1.55). Catalysed by carboxyaminopropylagmatine dehydrogenase: GV66_12420.
- N1-[(S)-3-amino-3-carboxypropyl]agmatine <=> N1-(3-Aminopropyl)agmatine. N1-[(S)-3-amino-3-carboxypropyl]agmatine <=> N1-(3-Aminopropyl)agmatine + CO2 (R13284, EC 4.1.1.127). Catalysed by carboxyaminopropylagmatine decarboxylase: GV66_18335.
- Propanoyl-CoA <=> (S)-Methylmalonyl-CoA. ATP + Propanoyl-CoA + HCO3- <=> ADP + Orthophosphate + (S)-Methylmalonyl-CoA (R01859, EC 6.4.1.3). Catalysed by propionyl-CoA carboxylase beta subunit: GV66_07800, GV66_16965.
- Isocitrate <=> Oxalosuccinate. Isocitrate + NADP+ <=> Oxalosuccinate + NADPH + H+ (R01899, EC 1.1.1.42). Catalysed by isocitrate dehydrogenase: GV66_10085.
- Oxalosuccinate <=> 2-Oxoglutarate. Oxalosuccinate <=> 2-Oxoglutarate + CO2 (R00268, EC 1.1.1.42). Catalysed by isocitrate dehydrogenase: GV66_10085.
- (S)-Malate <=> Fumarate. (S)-Malate <=> Fumarate + H2O (R01082, EC 4.2.1.2). Catalysed by fumarate hydratase, class I: GV66_09505.
- D-Glucose 1-phosphate <=> alpha-D-Glucose 6-phosphate (R00959, EC 5.4.2.2). Catalysed by phosphoglucomutase: GV66_19635.
- alpha-D-Glucose 6-phosphate <=> beta-D-Glucose 6-phosphate (R02739, EC 5.3.1.9). Catalysed by glucose-6-phosphate isomerase: GV66_21850.
- beta-D-Glucose 6-phosphate <=> D-Glucono-1,5-lactone 6-phosphate. beta-D-Glucose 6-phosphate + NADP+ <=> D-Glucono-1,5-lactone 6-phosphate + NADPH + H+ (R02736, EC 1.1.1.363, 1.1.1.49). Catalysed by glucose-6-phosphate 1-dehydrogenase: GV66_15295.
- D-Glucono-1,5-lactone 6-phosphate <=> 6-Phospho-D-gluconate. D-Glucono-1,5-lactone 6-phosphate + H2O <=> 6-Phospho-D-gluconate (R02035, EC 3.1.1.31). Catalysed by 6-phosphogluconolactonase: GV66_15300; 6-phosphogluconolactonase: GV66_08805, GV66_13205.
- 6-Phospho-D-gluconate <=> D-Ribulose 5-phosphate. 6-Phospho-D-gluconate + NADP+ <=> D-Ribulose 5-phosphate + CO2 + NADPH + H+ (R01528, EC 1.1.1.44). Catalysed by 6-phosphogluconate dehydrogenase: GV66_15290.
- 6-Phospho-D-gluconate <=> D-Ribulose 5-phosphate. 6-Phospho-D-gluconate + NAD+ <=> D-Ribulose 5-phosphate + CO2 + NADH + H+ (R10221, EC 1.1.1.343). Catalysed by 6-phosphogluconate dehydrogenase: GV66_15290.
- beta-D-Glucose 6-phosphate <=> D-Glucono-1,5-lactone 6-phosphate. beta-D-Glucose 6-phosphate + NAD+ <=> D-Glucono-1,5-lactone 6-phosphate + NADH + H+ (R10907, EC 1.1.1.363). Catalysed by glucose-6-phosphate 1-dehydrogenase: GV66_15295.
- alpha-D-Glucose 6-phosphate <=> beta-D-Fructose 6-phosphate (R02740, EC 5.3.1.9). Catalysed by glucose-6-phosphate isomerase: GV66_21850.
- alpha-D-Glucose 6-phosphate <=> D-Fructose 6-phosphate (R13199, EC 5.3.1.9). Catalysed by glucose-6-phosphate isomerase: GV66_21850.
- D-Glucose 1-phosphate <=> D-Glucose 6-phosphate (R08639, EC 5.4.2.2). Catalysed by phosphoglucomutase: GV66_19635.
- D-Glucose 6-phosphate <=> D-Glucose. ATP + D-Glucose <=> ADP + D-Glucose 6-phosphate (R00299, EC 2.7.1.2). Catalysed by glucokinase: GV66_01125.
- D-Glucose 6-phosphate <=> D-Fructose 6-phosphate (R00771, EC 5.3.1.9). Catalysed by glucose-6-phosphate isomerase: GV66_21850.
- D-Glucose 6-phosphate <=> 1D-myo-Inositol 3-phosphate (R07324, EC 5.5.1.4). Catalysed by myo-inositol-1-phosphate synthase: GV66_13940.
- 1D-myo-Inositol 3-phosphate <=> myo-Inositol. 1D-myo-Inositol 3-phosphate + H2O <=> myo-Inositol + Orthophosphate (R01187, EC 3.1.3.25). Catalysed by myo-inositol-1(or 4)-monophosphatase: GV66_17915.
- Starch <=> D-Glucose 1-phosphate. Starch + Orthophosphate <=> Amylose + D-Glucose 1-phosphate (R02111, EC 2.4.1.1). Catalysed by glycogen phosphorylase: GV66_13075, GV66_18460; 4-alpha-glucanotransferase: GV66_04445; pullulanase: GV66_16615.
- Starch <=> Maltose + Dextrin. Starch <=> Dextrin + Maltose (R02112, EC 3.2.1.1). Catalysed by alpha-amylase: GV66_04535; alpha-amylase: GV66_15170.
- Maltodextrin <=> Maltose. Maltodextrin + H2O <=> Maltose (R11262, EC 3.2.1.1). Catalysed by alpha-amylase: GV66_04535; alpha-amylase: GV66_15170.
- alpha,alpha-Trehalose <=> D-Glucose. alpha,alpha-Trehalose + H2O <=> 2 D-Glucose (R00010, EC 3.2.1.28). Catalysed by alpha,alpha-trehalase: GV66_17580.
- L-Homoserine <=> O-Succinyl-L-homoserine. Succinyl-CoA + L-Homoserine <=> CoA + O-Succinyl-L-homoserine (R01777, EC 2.3.1.46). Catalysed by homoserine O-succinyltransferase/O-acetyltransferase: GV66_10495.
- Succinate <=> Fumarate. Quinone + Succinate <=> Hydroquinone + Fumarate (R02164, EC 1.3.5.1). Catalysed by succinate dehydrogenase flavoprotein subunit: sdhA (GV66_05375); succinate dehydrogenase iron-sulfur subunit: GV66_05370; succinate dehydrogenase cytochrome b subunit: GV66_05380.
- L-Threonine <=> Glycine. L-Threonine <=> Glycine + Acetaldehyde (R00751, EC 4.1.2.48). Catalysed by threonine aldolase: GV66_08785.
- L-Threonine <=> 2-Oxobutanoate. L-Threonine <=> 2-Oxobutanoate + Ammonia (R00996, EC 4.3.1.19). Catalysed by threonine dehydratase: GV66_20725.
- Penicillin <=> Penicilloic acid. Penicillin + H2O <=> Penicilloic acid (R06363, EC 3.5.2.6). Catalysed by beta-lactamase class A: GV66_17570.
- Aminofructose 6-phosphate <=> Iminoerythrose 4-phosphate. Aminofructose 6-phosphate + D-Ribose 5-phosphate <=> Iminoerythrose 4-phosphate + Sedoheptulose 7-phosphate (R06590, EC 2.2.1.1). Catalysed by transketolase: GV66_02060, GV66_02065, GV66_12070.
- AMP <=> ADP. ATP + AMP <=> 2 ADP (R00127, EC 2.7.4.3). Catalysed by adenylate kinase: GV66_08710.
- IMP <=> 1-(5'-Phosphoribosyl)-5-formamido-4-imidazolecarboxamide. IMP + H2O <=> 1-(5'-Phosphoribosyl)-5-formamido-4-imidazolecarboxamide (R01127, EC 3.5.4.10). Catalysed by phosphoribosylaminoimidazolecarboxamide formyltransferase / IMP cyclohydrolase: GV66_08755, GV66_09340.
- IMP <=> Xanthosine 5'-phosphate. IMP + NAD+ + H2O <=> Xanthosine 5'-phosphate + NADH + H+ (R01130, EC 1.1.1.205). Catalysed by IMP dehydrogenase: GV66_02390.
- Xanthosine 5'-phosphate <=> Xanthine. Xanthosine 5'-phosphate + Diphosphate <=> Xanthine + 5-Phospho-alpha-D-ribose 1-diphosphate (R02142, EC 2.4.2.22, 2.4.2.8). Catalysed by hypoxanthine phosphoribosyltransferase: GV66_08705; xanthine phosphoribosyltransferase: GV66_13530.
- Xanthosine 5'-phosphate <=> Xanthosine. Xanthosine 5'-phosphate + H2O <=> Xanthosine + Orthophosphate (R02719, EC 3.1.3.5). Catalysed by 5'-nucleotidase: GV66_00845; 5'/3'-nucleotidase: GV66_09855.
- Xanthosine <=> Xanthine. Xanthosine + Orthophosphate <=> Xanthine + alpha-D-Ribose 1-phosphate (R02297, EC 2.4.2.1). Catalysed by purine-nucleoside phosphorylase: GV66_08300.
- L-Asparagine <=> L-Aspartate. ATP + L-Aspartate + Ammonia <=> AMP + Diphosphate + L-Asparagine (R00483, EC 6.3.1.1). Catalysed by aspartate--ammonia ligase: GV66_22055.
- L-Asparagine <=> L-Aspartate. L-Asparagine + H2O <=> L-Aspartate + Ammonia (R00485, EC 3.5.1.1). Catalysed by L-asparaginase: ansB (GV66_15265), GV66_21770; L-asparaginase / beta-aspartyl-peptidase: GV66_01110.
- Sulfate <=> Adenylyl sulfate. ATP + Sulfate <=> Diphosphate + Adenylyl sulfate (R00529, EC 2.7.7.4). Catalysed by sulfate adenylyltransferase subunit 1: GV66_02330; sulfate adenylyltransferase subunit 2: GV66_02335.
- L-Asparagine <=> L-Aspartate. ATP + L-Aspartate + L-Glutamine + H2O <=> AMP + Diphosphate + L-Asparagine + L-Glutamate (R00578, EC 6.3.5.4). Catalysed by asparagine synthase (glutamine-hydrolysing): asnB (GV66_21295).
- N-Acetylornithine <=> L-Ornithine. N-Acetylornithine + H2O <=> Acetate + L-Ornithine (R00669, EC 3.5.1.16). Catalysed by acetylornithine deacetylase: GV66_07960.
- 5-Phosphoribosylamine <=> 5-Phospho-alpha-D-ribose 1-diphosphate. 5-Phosphoribosylamine + Diphosphate + L-Glutamate <=> L-Glutamine + 5-Phospho-alpha-D-ribose 1-diphosphate + H2O (R01072, EC 2.4.2.14). Catalysed by amidophosphoribosyltransferase: GV66_19775, GV66_21275.
- L-Leucine <=> 4-Methyl-2-oxopentanoate. L-Leucine + 2-Oxoglutarate <=> 4-Methyl-2-oxopentanoate + L-Glutamate (R01090, EC 2.6.1.42). Catalysed by branched-chain amino acid aminotransferase: GV66_01505.
- alpha-D-Glucose <=> beta-D-Glucose (R01602, EC 5.1.3.3). Catalysed by aldose 1-epimerase: GV66_03490, GV66_11295, GV66_12100, GV66_12115, GV66_18815.
- beta-D-Glucose <=> beta-D-Glucose 6-phosphate. ATP + beta-D-Glucose <=> ADP + beta-D-Glucose 6-phosphate (R01600, EC 2.7.1.2). Catalysed by glucokinase: GV66_01125.
- alpha-D-Glucose <=> alpha-D-Glucose 6-phosphate. ATP + alpha-D-Glucose <=> ADP + alpha-D-Glucose 6-phosphate (R01786, EC 2.7.1.2). Catalysed by glucokinase: GV66_01125.
- N-Acetylornithine <=> N-Acetyl-L-glutamate 5-semialdehyde. N-Acetylornithine + 2-Oxoglutarate <=> N-Acetyl-L-glutamate 5-semialdehyde + L-Glutamate (R02283, EC 2.6.1.11). Catalysed by acetylornithine/N-succinyldiaminopimelate aminotransferase: GV66_03125.
- Prunasin <=> Mandelonitrile. Prunasin + H2O <=> Mandelonitrile + D-Glucose (R02558, EC 3.2.1.21). Catalysed by beta-glucosidase: GV66_00745, GV66_05835, GV66_06195.
- Prunasin <=> Amygdalin. Prunasin + D-Glucose <=> Amygdalin + H2O (R02985, EC 3.2.1.21). Catalysed by beta-glucosidase: GV66_00745, GV66_05835, GV66_06195.
- 5-Phosphoribosylamine <=> 5'-Phosphoribosylglycinamide. ATP + 5-Phosphoribosylamine + Glycine <=> ADP + Orthophosphate + 5'-Phosphoribosylglycinamide (R04144, EC 6.3.4.13). Catalysed by phosphoribosylamine---glycine ligase: GV66_06255.
- 5'-Phosphoribosylglycinamide <=> 5'-Phosphoribosyl-N-formylglycinamide. 10-Formyltetrahydrofolate + 5'-Phosphoribosylglycinamide <=> Tetrahydrofolate + 5'-Phosphoribosyl-N-formylglycinamide (R04325, EC 2.1.2.2). Catalysed by phosphoribosylglycinamide formyltransferase 1: GV66_06570.
- 5'-Phosphoribosyl-N-formylglycinamide <=> 2-(Formamido)-N1-(5'-phosphoribosyl)acetamidine. ATP + 5'-Phosphoribosyl-N-formylglycinamide + L-Glutamine + H2O <=> ADP + Orthophosphate + 2-(Formamido)-N1-(5'-phosphoribosyl)acetamidine + L-Glutamate (R04463, EC 6.3.5.3). Catalysed by phosphoribosylformylglycinamidine synthase: GV66_00450.
- 2-(Formamido)-N1-(5'-phosphoribosyl)acetamidine <=> Aminoimidazole ribotide. ATP + 2-(Formamido)-N1-(5'-phosphoribosyl)acetamidine <=> ADP + Orthophosphate + Aminoimidazole ribotide (R04208, EC 6.3.3.1). Catalysed by phosphoribosylformylglycinamidine cyclo-ligase: GV66_00520.
- 5-Carboxyamino-1-(5-phospho-D-ribosyl)imidazole <=> 1-(5-Phospho-D-ribosyl)-5-amino-4-imidazolecarboxylate (R07405, EC 5.4.99.18). Catalysed by 5-(carboxyamino)imidazole ribonucleotide mutase: GV66_04285.
- 1-(5-Phospho-D-ribosyl)-5-amino-4-imidazolecarboxylate <=> 1-(5'-Phosphoribosyl)-5-amino-4-(N-succinocarboxamide)-imidazole. ATP + 1-(5-Phospho-D-ribosyl)-5-amino-4-imidazolecarboxylate + L-Aspartate <=> ADP + Orthophosphate + 1-(5'-Phosphoribosyl)-5-amino-4-(N-succinocarboxamide)-imidazole (R04591, EC 6.3.2.6). Catalysed by phosphoribosylaminoimidazole-succinocarboxamide synthase: GV66_13585.
- 1-(5'-Phosphoribosyl)-5-amino-4-(N-succinocarboxamide)-imidazole <=> 1-(5'-Phosphoribosyl)-5-amino-4-imidazolecarboxamide. 1-(5'-Phosphoribosyl)-5-amino-4-(N-succinocarboxamide)-imidazole <=> Fumarate + 1-(5'-Phosphoribosyl)-5-amino-4-imidazolecarboxamide (R04559, EC 4.3.2.2). Catalysed by adenylosuccinate lyase: GV66_08420.
- 1-(5'-Phosphoribosyl)-5-amino-4-imidazolecarboxamide <=> 1-(5'-Phosphoribosyl)-5-formamido-4-imidazolecarboxamide. 10-Formyltetrahydrofolate + 1-(5'-Phosphoribosyl)-5-amino-4-imidazolecarboxamide <=> Tetrahydrofolate + 1-(5'-Phosphoribosyl)-5-formamido-4-imidazolecarboxamide (R04560, EC 2.1.2.3). Catalysed by phosphoribosylaminoimidazolecarboxamide formyltransferase / IMP cyclohydrolase: GV66_08755, GV66_09340.
- 5'-Phosphoribosylglycinamide <=> 5'-Phosphoribosyl-N-formylglycinamide. Formate + ATP + 5'-Phosphoribosylglycinamide <=> ADP + Orthophosphate + 5'-Phosphoribosyl-N-formylglycinamide (R06974, EC 6.3.1.21). Catalysed by phosphoribosylglycinamide formyltransferase 2: purT (GV66_15120).
- 2-Octaprenyl-6-methoxy-1,4-benzoquinone <=> 2-Octaprenyl-3-methyl-6-methoxy-1,4-benzoquinone. 2-Octaprenyl-6-methoxy-1,4-benzoquinone + S-Adenosyl-L-methionine <=> 2-Octaprenyl-3-methyl-6-methoxy-1,4-benzoquinone + S-Adenosyl-L-homocysteine (R04990). Catalysed by demethylmenaquinone methyltransferase / 2-methoxy-6-polyprenyl-1,4-benzoquinol methylase: GV66_13580.
- D-Fructose <=> D-Fructose 6-phosphate. ATP + D-Fructose <=> ADP + D-Fructose 6-phosphate (R00760, EC 2.7.1.4). Catalysed by fructokinase: GV66_05200, GV66_08625.
- Sucrose <=> D-Fructose. Sucrose + H2O <=> D-Fructose + D-Glucose (R00801, EC 3.2.1.20). Catalysed by alpha-glucosidase: GV66_00615, GV66_00755, GV66_00780, GV66_03285, GV66_03515, GV66_06115, GV66_09285.
- UDP-glucose <=> alpha,alpha'-Trehalose 6-phosphate. UDP-glucose + alpha-D-Glucose 6-phosphate <=> UDP + alpha,alpha'-Trehalose 6-phosphate (R02737, EC 2.4.1.15). Catalysed by trehalose 6-phosphate synthase/phosphatase: GV66_17585.
- alpha,alpha'-Trehalose 6-phosphate <=> alpha,alpha-Trehalose. alpha,alpha'-Trehalose 6-phosphate + H2O <=> alpha,alpha-Trehalose + Orthophosphate (R02778, EC 3.1.3.12). Catalysed by trehalose 6-phosphate synthase/phosphatase: GV66_17585.
- (S)-3-Methyl-2-oxopentanoic acid + Enzyme N6-(lipoyl)lysine <=> [Dihydrolipoyllysine-residue (2-methylpropanoyl)transferase] S-(2-methylbutanoyl)dihydrolipoyllysine + CO2 (R04225, EC 1.2.4.4). Catalysed by 2-oxoisovalerate dehydrogenase E1 component: GV66_10535.
- Enzyme N6-(dihydrolipoyl)lysine + NAD+ <=> Enzyme N6-(lipoyl)lysine + NADH + H+ (R07618, EC 1.8.1.4). Catalysed by dihydrolipoyl dehydrogenase: GV66_06160, GV66_10520.

Other genes on the map
- GV66_18085: pyruvate phosphate dikinase [K01006; EC 2.7.9.1]
- GV66_17320: acyltransferase [K12251; EC 3.5.1.53]

This pathway is Biosynthesis of secondary metabolites - Phocaeicola dorei HS1_L_3_B_079.
KEGG pathway bdh01110

Modules complete in this genome
- Lysine biosynthesis, DAP aminotransferase pathway, aspartate => lysine (M00527)
- Valine/isoleucine biosynthesis, pyruvate => valine / 2-oxobutanoate => isoleucine (M00019)
- Cysteine biosynthesis, serine => cysteine (M00021)
- Tryptophan biosynthesis, chorismate => tryptophan (M00023)
- Riboflavin biosynthesis, plants and bacteria, GTP => riboflavin/FMN/FAD (M00125)
- Histidine biosynthesis, PRPP => histidine (M00026)
- Pantothenate biosynthesis, valine/L-aspartate => pantothenate (M00119)
- Leucine biosynthesis, 2-oxoisovalerate => 2-oxoisocaproate (M00432)
- dTDP-L-Rha biosynthesis, Glc-1P => dTDP-L-Rha (M00793)

Related pathways
- Glycolysis / Gluconeogenesis; Citrate cycle (TCA cycle); Pentose phosphate pathway; Ascorbate and aldarate metabolism; Ubiquinone and other terpenoid-quinone biosynthesis; Arginine biosynthesis; Purine metabolism; Alanine, aspartate and glutamate metabolism; Glycine, serine and threonine metabolism; Monobactam biosynthesis; Cysteine and methionine metabolism; Valine, leucine and isoleucine degradation; Valine, leucine and isoleucine biosynthesis; Lysine biosynthesis; Carbapenem biosynthesis; Histidine metabolism; Phenylalanine, tyrosine and tryptophan biosynthesis; Novobiocin biosynthesis; Phosphonate and phosphinate metabolism; Cyanoamino acid metabolism; Starch and sucrose metabolism; Streptomycin biosynthesis; Polyketide sugar unit biosynthesis; Acarbose and validamycin biosynthesis; Glycerophospholipid metabolism; Glyoxylate and dicarboxylate metabolism; Butanoate metabolism; Riboflavin metabolism; Pantothenate and CoA biosynthesis; Porphyrin metabolism; Terpenoid backbone biosynthesis; Biosynthesis of various plant secondary metabolites
